Cardiolipin Biosynthesis CL(i-14:0/i-17:0/i-17:0/19:0) (PW477339)

Organism: Homo sapiens
Category: Metabolic

Summary:
Cardiolipin (CL) is an important component of the inner mitochondrial membrane where it constitutes about 20% of the total lipid composition. It is essential for the optimal function of numerous enzymes that are involved in mitochondrial energy metabolism (Wikipedia). Cardiolipin biosynthesis occurs mainly in the mitochondria, but there also exists an alternative synthesis route for CDP-diacylglycerol that takes place in the endoplasmic reticulum. This second route may supplement this pathway. All membrane-localized enzymes are coloured dark green in the image. First, dihydroxyacetone phosphate (or glycerone phosphate) from glycolysis is used by the cytosolic enzyme glycerol-3-phosphate dehydrogenase [NAD(+)] to synthesize sn-glycerol 3-phosphate. Second, the mitochondrial outer membrane enzyme glycerol-3-phosphate acyltransferase esterifies an acyl-group to the sn-1 position of sn-glycerol 3-phosphate to form 1-acyl-sn-glycerol 3-phosphate (lysophosphatidic acid or LPA). Third, the enzyme 1-acyl-sn-glycerol-3-phosphate acyltransferase converts LPA into phosphatidic acid (PA or 1,2-diacyl-sn-glycerol 3-phosphate) by esterifying an acyl-group to the sn-2 position of the glycerol backbone. PA is then transferred to the inner mitochondrial membrane to continue cardiolipin synthesis. Fourth, magnesium-dependent phosphatidate cytidylyltransferase catalyzes the conversion of PA into CDP-diacylglycerol. Fifth, CDP-diacylglycerol--glycerol-3-phosphate 3-phosphatidyltransferase synthesizes phosphatidylglycerophosphate (PGP). Sixth, phosphatidylglycerophosphatase and protein-tyrosine phosphatase dephosphorylates PGP to form phosphatidylglycerol (PG). Last, cardiolipin synthase catalyzes the synthesis of cardiolipin by transferring a phosphatidyl group from a second CDP-diacylglycerol to PG. It requires a divalent metal cation cofactor.

Reactions among these elements:
1. Dihydroxyacetone phosphate + NADH => Glycerol 3-phosphate + NAD; catalyst: Glycerol-3-phosphate dehydrogenase [NAD(+)], cytoplasmic (GPD1)
2. Isotetradecanoyl-CoA + Glycerol 3-phosphate => Coenzyme A + LysoPA(i-14:0/0:0); catalyst: Glycerol-3-phosphate acyltransferase (GPAM)
3. LysoPA(i-14:0/0:0) + Isoheptadecanoyl-CoA => PA(i-14:0/i-17:0) + Coenzyme A; catalyst: 1-Acyl-sn-glycerol-3-phosphate acyltransferase epsilon (AGPAT5)
4. Cytidine triphosphate + PA(i-14:0/i-17:0) => Pyrophosphate + CDP-DG(i-14:0/i-17:0); catalyst: Phosphatidate cytidylyltransferase 2 (CDS2)
5. CDP-DG(i-14:0/i-17:0) + Glycerol 3-phosphate => PGP(i-14:0/i-17:0) + Cytidine monophosphate; catalyst: CDP-diacylglycerol--glycerol-3-phosphate 3-phosphatidyltransferase, mitochondrial (PGS1)

Proteins:
Glycerol-3-phosphate dehydrogenase [NAD(+)], cytoplasmic (GPD1, P21695); 1-Acyl-sn-glycerol-3-phosphate acyltransferase epsilon (AGPAT5, Q9NUQ2); Phosphatidate cytidylyltransferase 2 (CDS2, O95674); CDP-diacylglycerol--glycerol-3-phosphate 3-phosphatidyltransferase, mitochondrial (PGS1, Q32NB8); Phosphatidylglycerophosphatase and protein-tyrosine phosphatase 1 (PTPMT1, Q8WUK0); Cardiolipin synthase (CRLS1, Q9UJA2); Glycerol-3-phosphate acyltransferase

Genes in the diagram:
GPAM

Metabolites:
CDP-DG(i-14:0/i-17:0); Coenzyme A; Cytidine monophosphate; Cytidine triphosphate; Dihydroxyacetone phosphate; Glycerol 3-phosphate; Hydrogen Ion; Isoheptadecanoyl-CoA; Isotetradecanoyl-CoA; LysoPA(i-14:0/0:0); NAD; NADH; PA(i-14:0/i-17:0); PG(16:0/16:0); PGP(i-14:0/i-17:0); Phosphate; Pyrophosphate; Water

References:
PMID 16678169, PMID 21173190, PMID 22409430, PMID 16460752